One subsystem of EMBL GEMs Coprococcus eutactus ATCC 27759, a genome-scale metabolic model of Coprococcus eutactus ATCC 27759: 9 reactions and 10 genes.
The model file names no subsystems; reactions are grouped by the subsystem or pathway that their identifiers have in BiGG, VMH, KEGG or MetaCyc, so a group may be only a fragment of its pathway.

reaction | equation | compartment | EC | gene rule | PMID
Aspartate kinase | L-Aspartate + ATP <-> 4-Phospho-L-aspartate + ADP | cytosol | 2.7.2.4 | NQ536_RS10040 [WP_004850295_1] or NQ536_RS11850 [WP_044997861_1] | -
L-allo-threonine dehydrogenase | L-Allo-threonine + NADP+ <-> L-2-Amino-3-oxobutanoate + H+ + NADPH | cytosol | 1.1.1.381 | NQ536_RS06305 [WP_004851050_1] | -
Diaminopimelate epimerase | LL-2,6-Diaminoheptanedioate <-> Meso-2,6-Diaminoheptanedioate | cytosol | 5.1.1.7 | dapF [WP_004849378_1] | -
Diaminopimelate decarboxylase | Meso-2,6-Diaminoheptanedioate + H+ -> CO2 + L-Lysine | cytosol | 4.1.1.20 | NQ536_RS13220 [WP_004852560_1] | -
Lysine decarboxylase | H+ + L-Lysine -> 1,5-Diaminopentane + CO2 | cytosol | 4.1.1.18 | NQ536_RS13290 [WP_004852592_1] | -
Homoserine dehydrogenase (NADPH) | L-Homoserine + NADP+ <-> L-Aspartate 4-semialdehyde + H+ + NADPH | cytosol | 1.1.1.3 | NQ536_RS10045 [WP_004850293_1] | -
Dihydrodipicolinate synthase | L-Aspartate 4-semialdehyde + Pyruvate -> 2,3-Dihydrodipicolinate + H+ + 2 H2O | cytosol | - | dapA [WP_004849602_1] | -
Dihydrodipicolinate reductase (NADPH) | 2,3-Dihydrodipicolinate + H+ + NADPH -> NADP+ + 2,3,4,5-Tetrahydrodipicolinate | cytosol | 1.3.1.26 | dapB [WP_022059608_1] | -
Threonine synthase | H2O + O-Phospho-L-homoserine -> Phosphate + L-Threonine | cytosol | 4.2.3.1 | thrC [WP_004849616_1] | -

Genes: NQ536_RS10040, NQ536_RS11850, NQ536_RS06305, NQ536_RS13220, dapF, dapB, dapA, NQ536_RS10045, NQ536_RS13290, thrC

Subsystem: Threonine and Lysine Metabolism